546275.3 (emmamglass/ProbioticsAndWomensHealth): Terpenoid backbone biosynthesis
Organism: Fusobacterium periodonticum ATCC 33693
11 reactions and 9 genes.
The model file names no subsystems; reactions are grouped by the subsystem or pathway that their identifiers have in BiGG, VMH, KEGG or MetaCyc, so a group may be only a fragment of its pathway.
Identifiers like fpd:CTM68_02520 are KEGG genes, often of other species, which seem to stand in for this genome's matching genes.

1. (E)-4-hydroxy-3-methylbut-2-en-1-yl-diphosphate:oxidized ferredoxin (rxn32619_c), EC 1.17.7.1
   2-C-methyl-D-erythritol2-4-cyclodiphosphate + 2 H+ + 2 Reducedferredoxin <=> 1-Hydroxy-2-methyl-2-butenyl 4-diphosphate + H2O + 2 Oxidizedferredoxin  (cytosol)
   Genes: fpd:CTM68_02520

2. (E)-4-hydroxy-3-methylbut-2-en-1-yl diphosphate reductase (rxn26481_c), EC 1.17.1.2
   NADH + H+ + 1-Hydroxy-2-methyl-2-butenyl 4-diphosphate => DMAPP + H2O + NAD  (cytosol)
   Genes: fus:HMPREF0409_02068

3. (2E,6E)-farnesyl diphosphate synthetase (rxn38135_c), EC 2.5.1.1
   Isopentenyldiphosphate + DMAPP => PPi + H+ + Geranyldiphosphate  (cytosol)
   Genes: fpei:C4N17_04765

4. (2E,6E)-farnesyl diphosphate synthase (rxn38104_c), EC 2.5.1.10
   Geranyldiphosphate + Isopentenyldiphosphate => PPi + H+ + Farnesyldiphosphate  (cytosol)
   Genes: fpei:C4N17_04765

5. Heppp Synthase (rxn29019_c), EC 2.5.1.30
   Farnesyldiphosphate + 4 Isopentenyldiphosphate => all-trans-Heptaprenyl diphosphate + 4 PPi + 4 H+  (cytosol)
   Genes: sth:STH903 or fpd:CTM68_08320

6. Trans,Trans-Farnesyl-Diphosphate:Isopentenyl-Diphosphate Farnesyltranstransferase (rxn38099_c), EC 2.5.1.29
   Isopentenyldiphosphate + Farnesyldiphosphate => Geranylgeranyl diphosphate + PPi + H+  (cytosol)
   Genes: fpei:C4N17_04765

7. (E)-4-hydroxy-3-methylbut-2-en-1-yl diphosphate reductase (rxn19956_c), EC 1.17.1.2
   NADPH + H+ + 1-Hydroxy-2-methyl-2-butenyl 4-diphosphate => Isopentenyldiphosphate + H2O + NADP  (cytosol)
   Genes: fus:HMPREF0409_02068

8. Di-Trans,Poly-Cis-Decaprenyl-Diphosphate:Isopentenyl-Diphosphate (rxn32376_c), EC 2.5.1.31
   trans,trans,cis-Geranylgeranyl diphosphate + 7 Isopentenyldiphosphate => Bactoprenyl diphosphate + 7 PPi + 7 H+  (cytosol)
   Genes: fpd:CTM68_01070

9. 2-C-methyl-D-erythritol 2,4-cyclodiphosphate synthase (rxn28646_c), EC 4.6.1.12
   CMP + 2-C-methyl-D-erythritol2-4-cyclodiphosphate => 2-phospho-4--cytidine5-diphospho-2-C-methyl-D-erythritol  (cytosol)
   Genes: fpd:CTM68_04675

10. Cdp-Me Kinase (rxn27525_c), EC 2.7.1.148
   4--cytidine5-diphospho-2-C-methyl-D-erythritol + ATP <=> ADP + H+ + 2-phospho-4--cytidine5-diphospho-2-C-methyl-D-erythritol  (cytosol)
   Genes: fpd:CTM68_05225

11. 1-Deoxy-D-xylulose-5-phosphate isomeroreductase (rxn19646_c), EC 1.1.1.267
   2-C-methyl-D-erythritol4-phosphate + NADP <=> NADPH + H+ + 1-deoxy-D-xylulose5-phosphate  (cytosol)
   Genes: fpd:CTM68_01060

Genes: fpd:CTM68_02520, fpd:CTM68_04675, fus:HMPREF0409_02068, fpd:CTM68_01070, sth:STH903, fpd:CTM68_08320, fpd:CTM68_01060, fpd:CTM68_05225, fpei:C4N17_04765